One subsystem of Nmeningitidis (ParkinsonLab/Architect), a genome-scale metabolic model of an organism or community that the file does not name: 6 reactions.

reaction | equation | compartment | EC | gene rule | PMID
R09170 | Pyrene-1,2-oxide <-> 1-Hydroxypyrene | cytosol | - | - | -
R09172 | 1-Hydroxypyrene-6,7-oxide <-> 1,6-Dihydroxypyrene; 1,6-Pyrenediol | cytosol | - | - | -
R09173 | 1,6-Dihydroxypyrene; 1,6-Pyrenediol <-> Pyrene-1,6-dione; 1,6-Pyrenequinone + 2 H+; Hydron | cytosol | - | - | -
R09176 | 1,8-Dihydroxypyrene; 1,8-Pyrenediol <-> Pyrene-1,8-dione; 1,8-Pyrenequinone + 2 H+; Hydron | cytosol | - | - | -
R09175 | 1-Hydroxypyrene-7,8-oxide <-> 1,8-Dihydroxypyrene; 1,8-Pyrenediol | cytosol | - | - | -
R09179 | 1-Methoxypyrene-6,7-oxide <-> 1-Hydroxy-6-methoxypyrene; 6-Methoxy-1-pyrenol | cytosol | - | - | -

Subsystem: Polycyclic aromatic hydrocarbon degradation